One subsystem of SRR9206360.asm1 (Gibbons-Lab/2021_microbiome_course_data), a genome-scale metabolic model of an organism or community that the file does not name: 5 reactions and 4 genes.
The model file names no subsystems; reactions are grouped by the subsystem or pathway that their identifiers have in BiGG, VMH, KEGG or MetaCyc, so a group may be only a fragment of its pathway.

- H2O + Xylan (4 backbone units, 1 glcur side chain) <=> D-Glucuronate + Xylotetraose in the cytosol. Alpha-glucuronidase, de-branching xylan, encoded by k141_100_81.
- 3 H2O + Xylotetraose <=> 4 D-Xylose in the cytosol. Exo-xylosidase, encoded by k141_50_222 or k141_69_50.
- 2 H2O + Xylotriose <=> 3 D-Xylose in the cytosol. Exo-xylosidase, encoded by k141_50_222 or k141_69_50.
- H2O + Xylobiose <=> 2 D-Xylose in the cytosol. Exo-xylosidase, encoded by k141_50_222 or k141_69_50.
- H2O + Xylan (8 backbone units, 2 glcur side chain) => 2 Xylan (4 backbone units, 1 glcur side chain) in the extracellular space. Xylanase (endo-acting) (extracellular), encoded by k141_100_79.

Genes: k141_100_81, k141_50_222, k141_69_50, k141_100_79

Subsystem: Xylan Metabolism